A KEGG organism pathway
Organism: Xylella fastidiosa 9a5c (Prokaryotes > Bacteria > other Gammaproteobacteria > Xylella)
Projected from a reference pathway through KEGG orthologs, so not all of it need apply to this organism.

## Reaction sequence 1
1) beta-D-Glucose 6-phosphate => D-Glucono-1,5-lactone 6-phosphate. beta-D-Glucose 6-phosphate + NADP+ <=> D-Glucono-1,5-lactone 6-phosphate + NADPH + H+ (R02736, EC 1.1.1.363, 1.1.1.49). Catalysed by glucose-6-phosphate 1-dehydrogenase: XF_1065.
2) D-Glucono-1,5-lactone 6-phosphate => 6-Phospho-D-gluconate. D-Glucono-1,5-lactone 6-phosphate + H2O <=> 6-Phospho-D-gluconate (R02035, EC 3.1.1.31). Catalysed by 6-phosphogluconolactonase: XF_1063.
3) 6-Phospho-D-gluconate => 2-Dehydro-3-deoxy-6-phospho-D-gluconate. 6-Phospho-D-gluconate <=> 2-Dehydro-3-deoxy-6-phospho-D-gluconate + H2O (R02036, EC 4.2.1.12). Catalysed by phosphogluconate dehydratase: XF_1062.
4) 2-Dehydro-3-deoxy-6-phospho-D-gluconate <=> D-Glyceraldehyde 3-phosphate + Pyruvate (R05605, EC 4.1.2.14). Catalysed by 2-dehydro-3-deoxyphosphogluconate aldolase / (4S)-4-hydroxy-2-oxoglutarate aldolase: XF_1061.

## Reaction sequence 2 (genes listed for only part of it)
1) beta-D-Glucose 6-phosphate => D-Glucono-1,5-lactone 6-phosphate. Reaction R02736 (XF_1065), as in step 1 of reaction sequence 1. Alternatively: beta-D-Glucose 6-phosphate + NAD+ <=> D-Glucono-1,5-lactone 6-phosphate + NADH + H+ (R10907, EC 1.1.1.363). Catalysed by glucose-6-phosphate 1-dehydrogenase: XF_1065.
2) D-Glucono-1,5-lactone 6-phosphate => 6-Phospho-D-gluconate. Reaction R02035 (XF_1063), as in step 2 of reaction sequence 1.
3) 6-Phospho-D-gluconate => D-Ribulose 5-phosphate. Reaction R01528 or R10221. No gene is listed for this step.
4) D-Ribulose 5-phosphate <=> D-Xylulose 5-phosphate (R01529, EC 5.1.3.1). Catalysed by ribulose-phosphate 3-epimerase: XF_0208.
5) From the product of step 3: D-Ribulose 5-phosphate <=> D-Ribose 5-phosphate. D-Ribose 5-phosphate <=> D-Ribulose 5-phosphate (R01056, EC 5.3.1.6). Catalysed by ribose 5-phosphate isomerase A: XF_2015.
6) D-Ribose 5-phosphate + D-Xylulose 5-phosphate <=> Sedoheptulose 7-phosphate + D-Glyceraldehyde 3-phosphate. Sedoheptulose 7-phosphate + D-Glyceraldehyde 3-phosphate <=> D-Ribose 5-phosphate + D-Xylulose 5-phosphate (R01641, EC 2.2.1.1). Catalysed by transketolase: XF_1936.
7) Sedoheptulose 7-phosphate + D-Glyceraldehyde 3-phosphate <=> D-Erythrose 4-phosphate + D-Fructose 6-phosphate. Reaction R08575. No gene is listed for this step.
8) D-Erythrose 4-phosphate + D-Xylulose 5-phosphate <=> D-Fructose 6-phosphate + D-Glyceraldehyde 3-phosphate. D-Fructose 6-phosphate + D-Glyceraldehyde 3-phosphate <=> D-Erythrose 4-phosphate + D-Xylulose 5-phosphate (R01067, EC 2.2.1.1). Catalysed by transketolase: XF_1936.
9) D-Fructose 6-phosphate <=> alpha-D-Glucose 6-phosphate. alpha-D-Glucose 6-phosphate <=> D-Fructose 6-phosphate (R13199, EC 5.3.1.9). Catalysed by glucose-6-phosphate isomerase: XF_0232.
10) alpha-D-Glucose 6-phosphate <=> beta-D-Glucose 6-phosphate (R02739, EC 5.3.1.9). Catalysed by glucose-6-phosphate isomerase: XF_0232.

## Further reactions
* D-Fructose 6-phosphate => D-Fructose 1,6-bisphosphate. ATP + D-Fructose 6-phosphate <=> ADP + D-Fructose 1,6-bisphosphate (R00756, EC 2.7.1.11). Catalysed by ATP-dependent phosphofructokinase / diphosphate-dependent phosphofructokinase: XF_0274.
* D-Fructose 1,6-bisphosphate <=> D-Glyceraldehyde 3-phosphate. D-Fructose 1,6-bisphosphate <=> Glycerone phosphate + D-Glyceraldehyde 3-phosphate (R01068, EC 4.1.2.13). Catalysed by fructose-bisphosphate aldolase, class I: XF_0826.
* D-Ribose 5-phosphate <=> 5-Phospho-alpha-D-ribose 1-diphosphate. ATP + D-Ribose 5-phosphate <=> AMP + 5-Phospho-alpha-D-ribose 1-diphosphate (R01049, EC 2.7.6.1). Catalysed by ribose-phosphate pyrophosphokinase: XF_2644.
* D-Fructose 6-phosphate <=> D-Fructose 1,6-bisphosphate. Diphosphate + D-Fructose 6-phosphate <=> Orthophosphate + D-Fructose 1,6-bisphosphate (R00764, EC 2.7.1.90). Catalysed by ATP-dependent phosphofructokinase / diphosphate-dependent phosphofructokinase: XF_0274.
* alpha-D-Glucose 6-phosphate <=> beta-D-Fructose 6-phosphate (R02740, EC 5.3.1.9). Catalysed by glucose-6-phosphate isomerase: XF_0232.
* D-Glucono-1,5-lactone => D-Gluconic acid. D-Glucono-1,5-lactone + H2O <=> D-Gluconic acid (R01519, EC 3.1.1.17). Catalysed by gluconolactonase: XF_1297.
* D-Ribose <=> D-Ribose 5-phosphate. ATP + D-Ribose <=> ADP + D-Ribose 5-phosphate (R01051, EC 2.7.1.15). Catalysed by ribokinase: XF_0366.
* alpha-D-Ribose 1-phosphate <=> D-Ribose 5-phosphate (R01057, EC 5.4.2.2). Catalysed by phosphomannomutase / phosphoglucomutase: XF_0260.
* Deoxyribose <=> 2-Deoxy-D-ribose 5-phosphate. 2-Deoxy-D-ribose 5-phosphate + ADP <=> Deoxyribose + ATP (R02750, EC 2.7.1.15). Catalysed by ribokinase: XF_0366.

This pathway is Pentose phosphate pathway - Xylella fastidiosa 9a5c.
KEGG pathway xfa00030
Class: Metabolism > Carbohydrate metabolism

The pentose phosphate pathway is a process of glucose turnover that produces NADPH as reducing equivalents and pentoses as essential parts of nucleotides. There are two different phases in the pathway. One is irreversible oxidative phase in which glucose-6P is converted to ribulose-5P by oxidative decarboxylation, and NADPH is generated. The other is reversible non-oxidative phase in which phosphorylated sugars are interconverted to generate xylulose-5P, ribulose-5P, and ribose-5P. Phosphoribosyl pyrophosphate (PRPP) formed from ribose-5P is an activated compound used in the biosynthesis of histidine and purine/pyrimidine nucleotides. This pathway map also shows the Entner-Doudoroff pathway where 6-P-gluconate is dehydrated and then cleaved into pyruvate and glyceraldehyde-3P.

## Modules complete in this genome
* PRPP biosynthesis, ribose-5P => PRPP (M00005)
* Entner-Doudoroff pathway, glucose-6P => glyceraldehyde-3P + pyruvate (M00008)
